One subsystem of 1262874.0 (lanl/friendlyNets), a genome-scale metabolic model of Eggerthella sp. CAG:1427: 5 reactions and 4 genes.
The model file names no subsystems; reactions are grouped by the subsystem or pathway that their identifiers have in BiGG, VMH, KEGG or MetaCyc, so a group may be only a fragment of its pathway.

1. ATP:pyridoxal 5'-phosphotransferase, EC 2.7.1.35
   Pyridoxal + ATP → Pyridoxal phosphate + ADP + H+  (cytosol)
   Genes: CCY05525.1

2. O-Phospho-4-hydroxy-L-threonine phospho-lyase (adding water), EC 4.2.3.1
   4-(Phosphonooxy)-threonine + H2O → 4-Hydroxy-L-threonine + Phosphate  (cytosol)
   Genes: CCY05185.1 or CCY05134.1

3. ATP:pyridoxine 5'-phosphotransferase, EC 2.7.1.-, 2.7.1.35
   Pyridoxol + ATP → Pyridoxine phosphate + ADP + H+  (cytosol)
   Genes: CCY05525.1

4. ATP:pyridoxal 5'-phosphotransferase, EC 2.7.1.35
   PM + ATP → Pyridoxamine phosphate + ADP + H+  (cytosol)
   Genes: CCY05525.1

5. O-Phospho-4-hydroxy-L-threonine:2-oxoglutarate aminotransferase, EC 2.6.1.52
   2-Oxoglutarate + 4-(Phosphonooxy)-threonine ⇌ 2-Oxo-3-hydroxy-4-phosphobutanoate + L-Glutamate  (cytosol)
   Genes: CCY05981.1

Subsystem: Vitamin B6 metabolism